AGORA2 Enterococcus faecium HM1072: Cholesterol metabolism
Organism: Enterococcus faecium HM1072
4 reactions and 4 genes.

- Dimethylallyl diphosphate + Isopentenyl diphosphate -> Geranyl diphosphate + Diphosphate in the cytosol. Dimethylallyltranstransferase (EC 2.5.1.1), encoded by unknown genes and SSM_RS10415.
- Geranyl diphosphate + Isopentenyl diphosphate -> Farnesyl diphosphate + Diphosphate in the cytosol. Geranyltranstransferase (EC 2.5.1.10), encoded by unknown genes and SSM_RS10415.
- Farnesyl diphosphate + Isopentenyl diphosphate -> 2-trans,6-trans,10-trans-geranylgeranyl diphosphate(3-) + Diphosphate in the cytosol. Farnesyltranstransferase (EC 2.5.1.29), encoded by SSM_RS08220 or SSM_RS08215.
- Farnesyl diphosphate + Isopentenyl diphosphate -> Diphosphate + trans,trans,cis-Geranylgeranyl diphosphate in the cytosol. Farnesyltranstransferase (Trans, Trans, Cis-Geranylgeranyl Diphosphate-Generating) (EC 2.5.1.-), encoded by SSM_RS16880.